iCN718 strain model 1400867.3: Valine, leucine and isoleucine degradation
Organism: Acinetobacter baumannii strain 1400867.3
14 reactions and 28 genes.

reaction | equation | compartment | EC | gene rule | PMID
Branched-chain-amino-acid transaminase | (S)-3-Methyl-2-oxopentanoate + L-Glutamate <-> 2-Oxoglutarate + L-Isoleucine | cytosol | - | ABAYE0577 | -
ACCDH | Butanoyl-CoA + FAD <-> 3-Methylbut-2-enoyl-CoA + FADH2 | cytosol | - | (ABAYE0476 or ABAYE2013) or ABAYE2288 | -
HVE | 3-Hydroxyisovaleryl-CoA <-> 3-Methylbut-2-enoyl-CoA + H2O | cytosol | - | - | -
MCTC_1 | 3-Methylbut-2-enoyl-CoA + ATP C10H12N5O13P3 + Bicarbonate -> 3-Methylglutaconyl-CoA + ADP C10H12N5O10P2 + Phosphate | cytosol | - | ABAYE3079 | -
HACDH | H+ + (S)-Methylmalonate semialdehyde + NADH <-> S-3-hydroxyisobutyrate + NAD+ | cytosol | - | ABAYE1411 or ABAYE2460 or ABAYE3470 | -
HIBUTD | S-3-hydroxyisobutyrate + NAD+ -> H+ + Malonate semialdehyde + NADH | cytosol | - | ABAYE3767 | -
MADH | (S)-Methylmalonate semialdehyde + NAD+ -> CO2 + Methylmalonate + NADH | cytosol | - | ABAYE1028 or ABAYE1460 or ABAYE2333 or ABAYE2837 | -
R02661 | FAD + Isobutyryl-CoA <-> 2-Methylprop-2-enoyl-CoA + FADH2 | cytosol | - | ABAYE0476 or ABAYE2013 | -
3-hydroxyacyl-CoA dehydratase (3-hydroxyisobutyryl-CoA) (mitochondria) | 2-Methylprop-2-enoyl-CoA + H2O -> (S)-3-Hydroxyisobutyryl-CoA | cytosol | 4.2.1.17 | ABAYE0482 or ABAYE0915 or ABAYE2065 or ABAYE2290 or ABAYE2304 or ABAYE2311 or ABAYE2369 or ABAYE2370 or ABAYE2628 or ABAYE2852 or ABAYE3186 or ABAYE3763 or ABAYE3764 | -
2-oxoisovalerate dehydrogenase (acylating; 3-methyl-2-oxopentanoate) | 2-Methylbutanoyl-CoA + FAD <-> Trans-2-Methylbut-2-enoyl-CoA + FADH2 | cytosol | 1.3.99.3 | ABAYE0476 or ABAYE2013 | -
2 Methylprop 2 enoyl CoA  2 Methylbut 2 enoyl CoA | Trans-2-Methylbut-2-enoyl-CoA + H2O -> (S)-3-Hydroxy-2-methylbutyryl-CoA | cytosol | 4.2.1.17 | ABAYE0482 or ABAYE0915 or ABAYE2065 or ABAYE2290 or ABAYE2304 or ABAYE2311 or ABAYE2369 or ABAYE2370 or ABAYE2628 or ABAYE2852 or ABAYE3186 or ABAYE3763 or ABAYE3764 | -
3 hydroxyacyl CoA dehydrogenase  2 Methylacetoacetyl CoA | (S)-3-Hydroxy-2-methylbutyryl-CoA + NAD+ <-> 2-Methyl-3-acetoacetyl-CoA + H+ + NADH | cytosol | 1.1.1.178, 1.1.1.35 | ABAYE1411 or ABAYE2460 or ABAYE3470 | -
2-Methylacetyl-CoA thiolase | 2-Methyl-3-acetoacetyl-CoA + CoA -> Acetyl-CoA + Propanoyl-CoA | cytosol | 2.3.1.16, 2.3.1.9 | ABAYE3471 | -
OOAP | L-Alanine + (S)-Methylmalonate semialdehyde <-> L-3-Aminoisobutanoate + Pyruvate | cytosol | - | ABAYE1295 | -

Genes: ABAYE0482, ABAYE0915, ABAYE2065, ABAYE2290, ABAYE2304, ABAYE2311, ABAYE2369, ABAYE2370, ABAYE2628, ABAYE2852, ABAYE3186, ABAYE3763, ABAYE3764, ABAYE1411, ABAYE2460, ABAYE3470, ABAYE0577, ABAYE3767, ABAYE0476, ABAYE2013, ABAYE2288, ABAYE1028, ABAYE1460, ABAYE2333, ABAYE2837, ABAYE3471, ABAYE1295, ABAYE3079